. (ModelSEED/MicrobiomeNotebooks): superpathway of chorismate metabolism
Organism: Phocaeicola plebeius DSM 17135
3 reactions and 4 genes.
The model file names no subsystems; reactions are grouped by the subsystem or pathway that their identifiers have in BiGG, VMH, KEGG or MetaCyc, so a group may be only a fragment of its pathway.

1. 1,4-dihydroxy-2-naphthoate octaprenyltransferase (rxn08333_c0), EC 2.5.1.74
   1-4-Dihydroxy-2-naphthoate + Farnesylfarnesylgeraniol => CO2 + PPi + 2-Demethylmenaquinol 8  (cytosol)
   Genes: CDLIDF_02805

2. S-adenosylmethione:2-demthylmenaquinole methyltransferase (menaquinone 8) (rxn08130_c0), EC 2.1.1.163
   S-Adenosyl-L-methionine + 2-Demethylmenaquinol 8 <=> S-Adenosyl-homocysteine + H+ + Menaquinol 8  (cytosol)
   Genes: CDLIDF_10335

3. GTP 7,8-8,9-dihydrolase (rxn00299_c0), EC 3.5.4.16
   H2O + GTP => Formate + H+ + 7,8-Dihydroneopterin 3'-triphosphate  (cytosol)
   Genes: CDLIDF_01885 or CDLIDF_07090